L_fermentum (behzadk/ParaGEM): Threonine and Lysine Metabolism
Organism: an organism or community that the file does not name
13 reactions and 13 genes.
The model file names no subsystems; reactions are grouped by the subsystem or pathway that their identifiers have in BiGG, VMH, KEGG or MetaCyc, so a group may be only a fragment of its pathway.

1. Aspartate kinase (ASPK), EC 2.7.2.4
   L-Aspartate + ATP <-> 4-Phospho-L-aspartate + ADP  (cytosol)
   Genes: EEI21846_1

2. Aspartate-semialdehyde dehydrogenase (ASAD), EC 1.2.1.11
   L-Aspartate 4-semialdehyde + Nicotinamide adenine dinucleotide phosphate + Phosphate <-> 4-Phospho-L-aspartate + H+ + Nicotinamide adenine dinucleotide phosphate - reduced  (cytosol)
   Genes: EEI21839_1

3. L-allo-threonine dehydrogenase (ATHRDHr), EC 1.1.1.381
   L-Allo-threonine + Nicotinamide adenine dinucleotide phosphate <-> L-2-Amino-3-oxobutanoate + H+ + Nicotinamide adenine dinucleotide phosphate - reduced  (cytosol)
   Genes: EEI22688_1

4. Homoserine dehydrogenase (NADPH) (HSDy), EC 1.1.1.3
   L-Homoserine + Nicotinamide adenine dinucleotide phosphate <-> L-Aspartate 4-semialdehyde + H+ + Nicotinamide adenine dinucleotide phosphate - reduced  (cytosol)
   Genes: EEI22053_1 or EEI22323_1

5. Dihydrodipicolinate synthase (DHDPS)
   L-Aspartate 4-semialdehyde + Pyruvate -> 2,3-Dihydrodipicolinate + H+ + 2 H2O  (cytosol)
   Genes: EEI21842_1

6. Dihydrodipicolinate reductase (NADPH) (DHDPRy), EC 1.3.1.26
   2,3-Dihydrodipicolinate + H+ + Nicotinamide adenine dinucleotide phosphate - reduced -> Nicotinamide adenine dinucleotide phosphate + 2,3,4,5-Tetrahydrodipicolinate  (cytosol)
   Genes: EEI21841_1

7. Tetrahydrodipicolinate succinylase (THDPS), EC 2.3.1.117
   H2O + Succinyl-CoA + 2,3,4,5-Tetrahydrodipicolinate -> Coenzyme A + N-Succinyl-2-L-amino-6-oxoheptanedioate  (cytosol)

8. Succinyldiaminopimelate transaminase (SDPTA), EC 2.6.1.17
   2-Oxoglutarate + N-Succinyl-LL-2,6-diaminoheptanedioate <-> L-Glutamate + N-Succinyl-2-L-amino-6-oxoheptanedioate  (cytosol)

9. Homoserine kinase (HSK), EC 2.7.1.39
   ATP + L-Homoserine -> ADP + H+ + O-Phospho-L-homoserine  (cytosol)
   Genes: EEI22052_1

10. Threonine synthase (THRS), EC 4.2.3.1
   H2O + O-Phospho-L-homoserine -> Phosphate + L-Threonine  (cytosol)
   Genes: EEI22054_1

11. Succinyl-diaminopimelate desuccinylase (SDPDS), EC 3.5.1.18
   H2O + N-Succinyl-LL-2,6-diaminoheptanedioate -> LL-2,6-Diaminoheptanedioate + Succinate  (cytosol)
   Genes: EEI21323_1 or EEI22769_1

12. Diaminopimelate epimerase (DAPE), EC 5.1.1.7
   LL-2,6-Diaminoheptanedioate <-> Meso-2,6-Diaminoheptanedioate  (cytosol)
   Genes: EEI21847_1

13. Diaminopimelate decarboxylase (DAPDC), EC 4.1.1.20
   Meso-2,6-Diaminoheptanedioate + H+ -> CO2 + L-Lysine  (cytosol)
   Genes: EEI21845_1

Genes: EEI21839_1, EEI21846_1, EEI22688_1, EEI21845_1, EEI21847_1, EEI21841_1, EEI21842_1, EEI22053_1, EEI22323_1, EEI22052_1, EEI21323_1, EEI22769_1, EEI22054_1